Pentose and glucuronate interconversions - Brucella sp. 09RB8471
KEGG pathway brj00040
Organism: Brucella sp. 09RB8471 (Prokaryotes > Bacteria > Alphaproteobacteria > Brucella)
Derived from the reference map by orthology, which does not show that the pathway is active here.
Class: Metabolism > Carbohydrate metabolism

Reactions:
UDP-glucose <=> UDP-glucuronate. UDP-glucose + H2O + 2 NAD+ <=> UDP-glucuronate + 2 NADH + 2 H+ (R00286, EC 1.1.1.22). Catalysed by UDPglucose 6-dehydrogenase: BKD03_03970.
D-Xylulose <=> D-Xylulose 5-phosphate. ATP + D-Xylulose <=> ADP + D-Xylulose 5-phosphate (R01639, EC 2.7.1.17). Catalysed by xylulokinase: BKD03_08100.
D-Glucose 1-phosphate => UDP-glucose. UTP + D-Glucose 1-phosphate <=> Diphosphate + UDP-glucose (R00289, EC 2.7.7.9). Catalysed by UTP--glucose-1-phosphate uridylyltransferase: BKD03_01140.
2,5-Dioxopentanoate => 2-Oxoglutarate. 2,5-Dioxopentanoate + NAD+ + H2O <=> 2-Oxoglutarate + NADH + H+ (R11768, EC 1.2.1.-). Catalysed by alpha-ketoglutaric semialdehyde dehydrogenase: BKD03_09800.
D-Xylose <=> D-Xylulose (R01432, EC 5.3.1.5). Catalysed by xylose isomerase: BKD03_08105.
D-Xylulose <=> D-Lyxose (R01898, EC 5.3.1.15). Catalysed by D-lyxose ketol-isomerase: BKD03_14605.
2-Dehydro-3-deoxy-D-gluconate <=> (4S)-4,6-Dihydroxy-2,5-dioxohexanoate. 2-Dehydro-3-deoxy-D-gluconate + NAD+ <=> (4S)-4,6-Dihydroxy-2,5-dioxohexanoate + NADH + H+ (R01542, EC 1.1.1.127). Catalysed by 2-dehydro-3-deoxy-D-gluconate 5-dehydrogenase: BKD03_01675.
D-Ribulose 5-phosphate <=> D-Xylulose 5-phosphate (R01529, EC 5.1.3.1). Catalysed by ribulose-phosphate 3-epimerase: BKD03_06705.
